Pathway: Carbapenem biosynthesis - Mannheimia haemolytica D153
KEGG pathway mhae00332
Organism: Mannheimia haemolytica D153 (Prokaryotes > Bacteria > other Gammaproteobacteria > Mannheimia)
Genes are placed on KEGG's reference pathway by orthology. The organism may not use every step.
Class: Metabolism > Biosynthesis of other secondary metabolites

Carbapenems are broad-spectrum beta-lactam antibiotics, which are often considered as the antibiotics of last resort. A naturally occurring carbapenem, thienamycin, was first discovered in Streptomyces cattleya. This diagram shows how a simple carbapenem, carbapenem-3-carboxylate, is synthesized from malonyl-CoA and pyrroline-5-carboxylate. For structurally complex carbapenems, such as thienamycin, olivanic acid, epi-thienamycin and carbapenems of the OA-6129 group, uncertainty remains about the mechanism and timing for the inversion of the C-5 carbapenam bridgehead, the desaturation of the C-2/C-3 bond and the attachment of the C-2 and C-6 side chains.

Reactions:
- L-Glutamate => L-Glutamyl 5-phosphate. ATP + L-Glutamate <=> ADP + L-Glutamyl 5-phosphate (R00239, EC 2.7.2.11). Catalysed by glutamate 5-kinase: F382_12640.
- L-Glutamyl 5-phosphate => L-Glutamate 5-semialdehyde. L-Glutamate 5-semialdehyde + Orthophosphate + NADP+ <=> L-Glutamyl 5-phosphate + NADPH + H+ (R03313, EC 1.2.1.41). Catalysed by glutamate-5-semialdehyde dehydrogenase: F382_06285.
